Pathway: Monobactam biosynthesis - Lactobacillus helveticus KLDS1.8701
KEGG pathway lhd00261
Organism: Lactobacillus helveticus KLDS1.8701 (Prokaryotes > Bacteria > Bacilli > Lactobacillus)
Derived from the reference map by orthology, which does not show that the pathway is active here.
Class: Metabolism > Biosynthesis of other secondary metabolites

[Reactions]
* Pyruvate + L-Aspartate 4-semialdehyde => (2S,4S)-4-Hydroxy-2,3,4,5-tetrahydrodipicolinate. L-Aspartate 4-semialdehyde + Pyruvate <=> (2S,4S)-4-Hydroxy-2,3,4,5-tetrahydrodipicolinate + H2O (R10147, EC 4.3.3.7). Catalysed by 4-hydroxy-tetrahydrodipicolinate synthase: HUO_07515.
* (2S,4S)-4-Hydroxy-2,3,4,5-tetrahydrodipicolinate => 2,3,4,5-Tetrahydrodipicolinate. 2,3,4,5-Tetrahydrodipicolinate + NAD+ + H2O <=> (2S,4S)-4-Hydroxy-2,3,4,5-tetrahydrodipicolinate + NADH + H+ (R04198, EC 1.17.1.8). Catalysed by 4-hydroxy-tetrahydrodipicolinate reductase: HUO_07510.
* (2S,4S)-4-Hydroxy-2,3,4,5-tetrahydrodipicolinate => 2,3,4,5-Tetrahydrodipicolinate. 2,3,4,5-Tetrahydrodipicolinate + NADP+ + H2O <=> (2S,4S)-4-Hydroxy-2,3,4,5-tetrahydrodipicolinate + NADPH + H+ (R04199, EC 1.17.1.8). Catalysed by 4-hydroxy-tetrahydrodipicolinate reductase: HUO_07510.

[Other genes on the map]
* HUO_07500: aspartate-semialdehyde dehydrogenase [K00133; EC 1.2.1.11]
